The Consensus Genome-Scale Metabolic Model of Yeast (hongzhonglu/digital_cell_course): Arginine biosynthesis
Organism: Saccharomyces cerevisiae S288C
7 reactions and 6 genes.

reaction | equation | compartment | EC | gene rule | PMID
ornithine carbamoyltransferase | carbamoyl phosphate + ornithine → H+ + L-citrulline + phosphate | cytoplasm | 2.1.3.3 | ARG3 | -
argininosuccinate synthase | ATP + L-aspartate + L-citrulline ⇌ (N(omega)-L-arginino)succinic acid + AMP + diphosphate + H+ | cytoplasm | 6.3.4.5 | ARG1 | 35347
argininosuccinate lyase | (N(omega)-L-arginino)succinic acid ⇌ fumarate + L-arginine | cytoplasm | 4.3.2.1 | ARG4 | -
acetylglutamate kinase | ATP + N-acetyl-L-glutamate → ADP + N-acetyl-L-gamma-glutamyl phosphate | mitochondrion | 1.2.1.38, 2.7.2.8 | ARG56 | -
N-acetyl-g-glutamyl-phosphate reductase | H+ + N-acetyl-L-gamma-glutamyl phosphate + NADPH → 2-acetamido-5-oxopentanoate + NADP(+) + phosphate | mitochondrion | 1.2.1.38, 2.7.2.8 | ARG56 | -
acteylornithine transaminase | 2-acetamido-5-oxopentanoate + L-glutamate → 2-oxoglutarate + N(2)-acetyl-L-ornithine | mitochondrion | 2.6.1.11 | ARG8 | -
ornithine transacetylase | L-glutamate + N(2)-acetyl-L-ornithine → N-acetyl-L-glutamate + ornithine | mitochondrion | 2.3.1.1, 2.3.1.35 | ARG7 | -

Genes: ARG56, ARG8, ARG4, ARG1, ARG3, ARG7